Allomuricauda_algicola (AuReMe/HoloInteract): partial TCA cycle (obligate autotrophs)
Organism: Flagellimonas algicola
4 reactions and 4 genes.

1. class II fumarate hydratase
   (S)-malate <=> fumarate + H2O  (cytosol)
   Genes: FGG15_RS01835

2. NADP-dependent isocitrate dehydrogenase
   D-threo-isocitrate + NADP+ <=> 2-oxoglutarate + CO2 + NADPH  (cytosol)
   Genes: FGG15_RS04670

3. phosphoenolpyruvate carboxylase
   phosphoenolpyruvate + hydrogencarbonate => phosphate + oxaloacetate  (cytosol)
   Genes: FGG15_RS19305

4. citrate synthase
   acetyl-CoA + H2O + oxaloacetate => citrate + CoA + H+  (cytosol)
   Genes: FGG15_RS08380